AGORA2 Helicobacter pylori UM037: Glutamate metabolism
Organism: Helicobacter pylori UM037
7 reactions and 8 genes.
Reactions are grouped by the subsystem they have in other AGORA2 strains.

1. glutamate racemase (GLUR), EC 5.1.1.3
   D-Glutamate <-> L-glutamate  (cytoplasm)
   Genes: 1321939.6.1045.peg
   MetaNetX MNXR31606

2. ATP:L-glutamate 1-phosphotransferase (G1PT)
   ATP + L-glutamate + proton <-> ADP + L-Glutamyl 1-phosphate  (cytoplasm)
   Genes: WP_015643741.1 or N198_RS13170

3. Glutamine Synthetase (GLNS), EC 6.3.1.2
   ATP + L-glutamate + Ammonium -> ADP + L-glutamine + proton + hydrogenphosphate  (cytoplasm)
   Genes: 1321939.6.874_18.peg
   Rhea 16172; KEGG R00253; MetaNetX MNXR100024

4. Glutamate Decarboxylase (GLUDC), EC 4.1.1.15
   L-glutamate + proton -> 4-Aminobutanoate + Carbon dioxide  (cytoplasm)
   Genes: WP_015644521.1 or N198_RS12360
   Rhea 17788; KEGG R00261; MetaNetX MNXR95942

5. glutamate dehydrogenase (NADP) (GLUDy), EC 1.4.1.4
   L-glutamate + Water + Nicotinamide adenine dinucleotide phosphate <-> 2-Oxoglutarate + proton + Nicotinamide adenine dinucleotide phosphate - reduced + Ammonium  (cytoplasm)
   Genes: 1321939.6.1449_8.peg
   MetaNetX MNXR82980

6. 1-pyrroline-5-carboxylate dehydrogenase (P5CD), EC 1.5.1.12
   1-Pyrroline-5-carboxylate + 2 Water + Nicotinamide adenine dinucleotide -> L-glutamate + proton + Nicotinamide adenine dinucleotide - reduced  (cytoplasm)
   Genes: N198_RS15395
   MetaNetX MNXR69619

7. 1-pyrroline-5-carboxylate dehydrogenase (PUTA3), EC 1.5.1.12
   L-Glutamate 5-semialdehyde + Water + Nicotinamide adenine dinucleotide -> L-glutamate + 2 proton + Nicotinamide adenine dinucleotide - reduced  (cytoplasm)
   Genes: N198_RS15395
   MetaNetX MNXR32297

Genes: WP_015643741.1, N198_RS13170, 1321939.6.874_18.peg, WP_015644521.1, N198_RS12360, 1321939.6.1449_8.peg, 1321939.6.1045.peg, N198_RS15395